# Carotenoid biosynthesis - Rhodopseudomonas palustris DX-1
KEGG pathway rpx00906
Organism: Rhodopseudomonas palustris DX-1 (Prokaryotes > Bacteria > Alphaproteobacteria > Rhodopseudomonas)
Derived from the reference map by orthology, which does not show that the pathway is active here.
Only part of this genome's gene assignments is listed here.
Class: Metabolism > Metabolism of terpenoids and polyketides

Lycopene biosynthesis, geranylgeranyl-PP => lycopene (module M00097, complete in this genome):
(1) Geranylgeranyl diphosphate => Prephytoene diphosphate. 2 Geranylgeranyl diphosphate <=> Diphosphate + Prephytoene diphosphate (R02065, EC 2.5.1.32). Catalysed by 15-cis-phytoene synthase: Rpdx1_2672, Rpdx1_4008.
(2) Prephytoene diphosphate => 15-cis-Phytoene. Prephytoene diphosphate <=> Diphosphate + 15-cis-Phytoene (R04218, EC 2.5.1.32). Catalysed by 15-cis-phytoene synthase: Rpdx1_2672, Rpdx1_4008.
(3) 15-cis-Phytoene => 15,9'-dicis-Phytofluene. Reaction R09653.
(4) 15,9'-dicis-Phytofluene => 9,15,9'-tricis-zeta-Carotene. Reaction R09654.
(5) 9,15,9'-tricis-zeta-Carotene => 9,9'-dicis-zeta-Carotene. Reaction R09655.
(6) 9,9'-dicis-zeta-Carotene => 7,9,9'-tricis-Neurosporene. Reaction R09656.
(7) 7,9,9'-tricis-Neurosporene => 7,9,7',9'-tetracis-Lycopene. Reaction R09658.
(8) 7,9,7',9'-tetracis-Lycopene => Lycopene. Reaction R07512.
(9) From the product of step 2: 15-cis-Phytoene => all-trans-Phytofluene. 15-cis-Phytoene + Acceptor <=> all-trans-Phytofluene + Reduced acceptor (R09692, EC 1.3.99.28, 1.3.99.29, 1.3.99.31). Catalysed by phytoene desaturase: Rpdx1_4009.
(10) all-trans-Phytofluene => all-trans-zeta-Carotene. all-trans-Phytofluene + Acceptor <=> all-trans-zeta-Carotene + Reduced acceptor (R04787, EC 1.3.99.28, 1.3.99.29, 1.3.99.31). Catalysed by phytoene desaturase: Rpdx1_4009.
(11) all-trans-zeta-Carotene => all-trans-Neurosporene. all-trans-zeta-Carotene + Reduced acceptor + Oxygen <=> all-trans-Neurosporene + 2 H2O + Acceptor (R04798, EC 1.3.99.26, 1.3.99.28, 1.3.99.31). Catalysed by phytoene desaturase: Rpdx1_4009.
(12) all-trans-Neurosporene => Lycopene. all-trans-Neurosporene + Reduced acceptor + Oxygen <=> Lycopene + Acceptor + 2 H2O (R04800, EC 1.3.99.26, 1.3.99.31). Catalysed by phytoene desaturase: Rpdx1_4009.

Spirilloxanthin biosynthesis, bacteria, lycopene => spirilloxanthin (module M01039, complete in this genome):
(1) Lycopene => 1-Hydroxy-1,2-dihydrolycopene. Lycopene + H2O <=> 1-Hydroxy-1,2-dihydrolycopene (R07519, EC 4.2.1.131). Catalysed by carotenoid 1,2-hydratase: Rpdx1_4003.
(2) 1-Hydroxy-1,2-dihydrolycopene => 3,4-Dehydrorhodopin. 1-Hydroxy-1,2-dihydrolycopene + Acceptor <=> 3,4-Dehydrorhodopin + Reduced acceptor (R07520, EC 1.3.99.27). Catalysed by 1-hydroxycarotenoid 3,4-desaturase: Rpdx1_4002.
(3) 3,4-Dehydrorhodopin => Anhydrorhodovibrin. 3,4-Dehydrorhodopin + S-Adenosyl-L-methionine <=> Anhydrorhodovibrin + S-Adenosyl-L-homocysteine (R07521, EC 2.1.1.210). Catalysed by demethylspheroidene O-methyltransferase: Rpdx1_4000.
(4) Anhydrorhodovibrin => Rhodovibrin. Anhydrorhodovibrin + H2O <=> Rhodovibrin (R07522, EC 4.2.1.131). Catalysed by carotenoid 1,2-hydratase: Rpdx1_4003.
(5) Rhodovibrin <=> Hydroxyspirilloxanthin (R07523, EC 1.3.99.27). Catalysed by 1-hydroxycarotenoid 3,4-desaturase: Rpdx1_4002.
(6) Hydroxyspirilloxanthin => Spirilloxanthin. Hydroxyspirilloxanthin + S-Adenosyl-L-methionine <=> Spirilloxanthin + S-Adenosyl-L-homocysteine (R07524, EC 2.1.1.210). Catalysed by demethylspheroidene O-methyltransferase: Rpdx1_4000.

Further reactions:
* gamma-Carotene => 1'-Hydroxy-gamma-carotene. gamma-Carotene + H2O <=> 1'-Hydroxy-gamma-carotene (R07516, EC 4.2.1.131). Catalysed by carotenoid 1,2-hydratase: Rpdx1_4003.
* 1'-Hydroxy-1',2'-dihydro-beta,psi-caroten-4'-one => Thiothece-474. 1'-Hydroxy-1',2'-dihydro-beta,psi-caroten-4'-one + S-Adenosyl-L-methionine <=> Thiothece-474 + S-Adenosyl-L-homocysteine (R12753, EC 2.1.1.210). Catalysed by demethylspheroidene O-methyltransferase: Rpdx1_4000.
* Prephytoene diphosphate => 15-cis-Phytoene. Prephytoene diphosphate <=> all-trans-Phytoene + Diphosphate (R07270, EC 2.5.1.32). Catalysed by 15-cis-phytoene synthase: Rpdx1_2672, Rpdx1_4008.
* all-trans-Neurosporene => Chloroxanthin. all-trans-Neurosporene + H2O <=> Chloroxanthin (R07532, EC 4.2.1.131). Catalysed by carotenoid 1,2-hydratase: Rpdx1_4003.
* Chloroxanthin => 3,4-Dihydrospheroidene. Chloroxanthin + S-Adenosyl-L-methionine <=> 3,4-Dihydrospheroidene + S-Adenosyl-L-homocysteine (R07533, EC 2.1.1.210). Catalysed by demethylspheroidene O-methyltransferase: Rpdx1_4000.
* Chloroxanthin <=> Demethylspheroidene (R07534, EC 1.3.99.27). Catalysed by 1-hydroxycarotenoid 3,4-desaturase: Rpdx1_4002.
* Demethylspheroidene => Spheroidene. Demethylspheroidene + S-Adenosyl-L-methionine <=> Spheroidene + S-Adenosyl-L-homocysteine (R07535, EC 2.1.1.210). Catalysed by demethylspheroidene O-methyltransferase: Rpdx1_4000.
* Spheroidene => Hydroxyspheroidene. Spheroidene + H2O <=> Hydroxyspheroidene (R07536, EC 4.2.1.131). Catalysed by carotenoid 1,2-hydratase: Rpdx1_4003.
* Spheroidenone => Hydroxyspheroidenone. Spheroidenone + H2O <=> Hydroxyspheroidenone (R07539, EC 4.2.1.131). Catalysed by carotenoid 1,2-hydratase: Rpdx1_4003.
* 1-Hydroxy-1,2-dihydrolycopene => 3,4-Dihydroanhydrorhodovibrin. 1-Hydroxy-1,2-dihydrolycopene + S-Adenosyl-L-methionine <=> 3,4-Dihydroanhydrorhodovibrin + S-Adenosyl-L-homocysteine (R07527, EC 2.1.1.210). Catalysed by demethylspheroidene O-methyltransferase: Rpdx1_4000.
* 3,4-Dihydroanhydrorhodovibrin => 3',4'-Dihydrorhodovibrin. 3,4-Dihydroanhydrorhodovibrin + H2O <=> 3',4'-Dihydrorhodovibrin (R07528, EC 4.2.1.131). Catalysed by carotenoid 1,2-hydratase: Rpdx1_4003.
* 3',4'-Dihydrorhodovibrin => 3,4,3',4'-Tetrahydrospirilloxanthin. 3',4'-Dihydrorhodovibrin + S-Adenosyl-L-methionine <=> 3,4,3',4'-Tetrahydrospirilloxanthin + S-Adenosyl-L-homocysteine (R07529, EC 2.1.1.210). Catalysed by demethylspheroidene O-methyltransferase: Rpdx1_4000.
* Chlorobactene => Hydroxychlorobactene. Chlorobactene + H2O <=> Hydroxychlorobactene (R07543, EC 4.2.1.131). Catalysed by carotenoid 1,2-hydratase: Rpdx1_4003.
* 1'-Hydroxy-gamma-carotene <=> 1'-Hydroxytorulene (R07517, EC 1.14.99.-). Catalysed by 1-hydroxycarotenoid 3,4-desaturase: Rpdx1_4002.

Modules complete in this genome:
* Lycopene biosynthesis, geranylgeranyl-PP => lycopene (M00097)
* Spirilloxanthin biosynthesis, bacteria, lycopene => spirilloxanthin (M01039)
